One subsystem of Lactobacillus acidophilus DSM 20242 (Tjmoutinho/Lactobacillus), a genome-scale metabolic model of Lactobacillus acidophilus DSM 20242: 7 reactions and 4 genes.
The model file names no subsystems; reactions are grouped by the subsystem or pathway that their identifiers have in BiGG, VMH, KEGG or MetaCyc, so a group may be only a fragment of its pathway.

- ATP + L-Lysine + UDP-N-acetylmuramoyl-L-alanyl-D-glutamate ⇌ ADP + Phosphate + H+ + UDP-N-acetylmuramoyl-L-alanyl-D-glutamyl-L-lysine in the cytosol. UDP-N-acetylmuramoyl-L-alanyl-D-glutamate:L-lysine gamma-ligase (ADP-forming) (EC 6.3.2.7), encoded by 1226679_._3_._peg_._1122.
- H2O + Bactoprenyl diphosphate → Phosphate + 2 H+ + Undecaprenylphosphate in the cytosol. Undecaprenyl-diphosphate phosphohydrolase (EC 3.6.1.27), no gene assigned.
- Undecaprenylphosphate + UDPMurAc(oyl-L-Ala-D-gamma-Glu-L-Lys-D-Ala-D-Ala) ⇌ UMP + MurAc(oyl-L-Ala-D-gamma-Glu-L-Lys-D-Ala-D-Ala)-diphospho- undecaprenol in the cytosol. UDPMurAc(oyl-L-Ala-D-gamma-Glu-L-Lys-D-Ala-D-Ala):undecaprenyl-phosphate phospho-N-acetylmuramoyl-pentapeptide-transferase (EC 2.7.8.13), encoded by 1226679_._3_._peg_._417.
- Undecaprenylphosphate + UDP-N-acetylmuramoyl-L-alanyl-D-glutamyl-6-carboxy-L-lysyl-D-alanyl- D-alanine ⇌ UMP + Undecaprenyl-diphospho-N-acetylmuramoyl-L-alanyl-D-glutamyl-meso-2-6-diaminopimeloyl-D-alanyl-D-alanine in the cytosol. UDP-N-acetylmuramoyl-L-alanyl-gamma-D-glutamyl-meso-2,6-diaminopimeloyl-D-alanyl-D-alanine:undecaprenyl-phosphate phospho-N-acetylmuramoyl-pentapeptide-transferase (EC 2.7.8.13), encoded by 1226679_._3_._peg_._417.
- UDP-N-acetylglucosamine + Undecaprenyl-diphospho-N-acetylmuramoyl-L-alanyl-D-glutamyl-meso-2-6-diaminopimeloyl-D-alanyl-D-alanine ⇌ UDP + Undecaprenyl-diphospho-N-acetylmuramoyl--N-acetylglucosamine-L-ala-D-glu-meso-2-6-diaminopimeloyl-D-ala-D-ala in the cytosol. UDP-N-acetyl-D-glucosamine:undecaprenyl-diphospho-N-acetylmuramoyl-L-alanyl-gamma-D-glutamyl-meso-2,6-diaminopimeloyl-D-alanyl-D-alanine 4-beta-N-acetylglucosaminlytransferase (EC 2.4.1.227), encoded by 1226679_._3_._peg_._419.
- UDP-N-acetylglucosamine + MurAc(oyl-L-Ala-D-gamma-Glu-L-Lys-D-Ala-D-Ala)-diphospho- undecaprenol ⇌ UDP + Undecaprenyl-diphospho-N-acetylmuramoyl-(N-acetylglucosamine)-L-alanyl-gamma-D-glutamyl-L-lysyl-D-alanyl-D-alanine in the cytosol. UDP-N-acetyl-D-glucosamine:N-acetyl-alpha-D-muramyl(oyl-L-Ala-gamma-D-Glu-L-Lys-D-Ala-D-Ala)-diphosphoundecaprenol 4-beta-N-acetylglucosaminlytransferase (EC 2.4.1.227), encoded by 1226679_._3_._peg_._419.
- ATP + NH3 + Undecaprenyl-diphospho-N-acetylmuramoyl-(N-acetylglucosamine)-L-alanyl-gamma-D-glutamyl-L-lysyl-D-alanyl-D-alanine → ADP + Phosphate + H+ + Undecaprenyl-diphospho-N-acetylmuramoyl-(N-acetylglucosamine)-L-alanyl-D-isoglutaminyl-L-lysyl-D-alanyl-D-alanine in the cytosol. Undecaprenyl-diphospho-N-acetylmuramoyl-(N-acetylglucosamine)-L-alanyl-gamma-D-glutamyl-L-lysyl-D-alanyl-D-alanine:ammonia ligase (ADP-forming) (EC 6.3.5.-), encoded by 1226679_._3_._peg_._1116.

Genes: 1226679_._3_._peg_._419, 1226679_._3_._peg_._417, 1226679_._3_._peg_._1122, 1226679_._3_._peg_._1116

Subsystem: Peptidoglycan biosynthesis